Metabolism of xenobiotics by cytochrome P450 in Aerococcus urinae
Subsystem of 1376.123 (emmamglass/ProbioticsAndWomensHealth), a genome-scale metabolic model of Aerococcus urinae. It holds 19 reactions and 1 gene.
The model file names no subsystems; reactions are grouped by the subsystem or pathway that their identifiers have in BiGG, VMH, KEGG or MetaCyc, so a group may be only a fragment of its pathway.
Identifiers like sas:SAS0873 are KEGG genes, often of other species, which seem to stand in for this genome's matching genes.

reaction | equation | compartment | EC | gene rule | PMID
glutathione-S-transferase | 2,3-Epoxyaflatoxin B1 + GSH ⇌ Aflatoxin B1exo-8,9-epoxide-GSH | cytosol | 2.5.1.18 | sas:SAS0873 | -
1,1-Dichloroethylene-Epoxide:Glutathione S-(Chloroepoxyethyl)Transferase [2-(S-Glutathionyl)Acetyl-Chloride-Forming] | 2,2-Dichlorooxirane + GSH ⇌ 2-(S-Glutathionyl)acetyl chloride + H+ + Cl- | cytosol | 2.5.1.18 | sas:SAS0873 | -
Trichloroethene:Glutathione S-(1,2-Dichlorovinyl)Transferase | TCE + GSH ⇌ DCVG + H+ + Cl- | cytosol | 2.5.1.18 | sas:SAS0873 | -
2-(S-Glutathionyl)Acetyl-Chloride:Glutathione 2-(S-Glutathionyl)Acetyltransferase | GSH + 2-(S-Glutathionyl)acetyl chloride ⇌ 2-(S-Glutathionyl)acetyl glutathione + H+ + Cl- | cytosol | 2.5.1.18 | sas:SAS0873 | -
Chloroacetyl-Chloride:Glutathione S-Chloroacetyltransferase | Chloroacetyl chloride + GSH ⇌ S-(2-Chloroacetyl)glutathione + H+ + Cl- | cytosol | 2.5.1.18 | sas:SAS0873 | -
1-Nitro-5-Hydroxy-6-Glutathionyl-5,6-Dihydronaphthalene Glutathione-Lyase (Epoxide-Forming) | 1-Nitronaphthalene-5,6-oxide + GSH ⇌ 1-Nitro-5-hydroxy-6-glutathionyl-5,6-dihydronaphthalene | cytosol | 2.5.1.18 | sas:SAS0873 | -
1-Nitro-7-Hydroxy-8-Glutathionyl-7,8-Dihydronaphthalene Glutathione-Lyase (Epoxide-Forming) | 1-Nitronaphthalene-7,8-oxide + GSH ⇌ 1-Nitro-7-hydroxy-8-glutathionyl-7,8-dihydronaphthalene | cytosol | 2.5.1.18 | sas:SAS0873 | -
2,3-Dihydro-2-S-Glutathionyl-3-Hydroxy Bromobenzene Glutathione-Lyase (Epoxide-Forming) | Bromobenzene-2,3-oxide + GSH ⇌ 2,3-Dihydro-2-S-glutathionyl-3-hydroxy bromobenzene | cytosol | 2.5.1.18 | sas:SAS0873 | -
7,8-dihydro-7-hydroxy-8-S-glutathionyl-benzo[a]pyrene hydrolase | Benzo[a]pyrene-cis-7,8-dihydrodiol + GSH ⇌ 7,8-Dihydro-7-hydroxy-8-S-glutathionyl-benzo[a]pyrene + H2O | cytosol | 2.5.1.18 | sas:SAS0873 | -
(1S)-Hydroxy-(2S)-Glutathionyl-1,2-Dihydronaphthalene Glutathione-Lyase (Epoxide-Forming) | (1S,2R)-Naphthalene epoxide + GSH ⇌ (1S)-Hydroxy-(2S)-glutathionyl-1,2-dihydronaphthalene | cytosol | 2.5.1.18 | sas:SAS0873 | -
S-(2,2-Dichloro-1-Hydroxy)Ethyl-Glutathione 2,2-Dichloroacetaldehyde-Lyase (Glutathione-Forming) | 2,2-Dichloroacetaldehyde + GSH ⇌ S-(2,2-Dichloro-1-hydroxy)ethyl glutathione | cytosol | 2.5.1.18 | sas:SAS0873 | -
4,5-Dihydro-4-Hydroxy-5-S-Glutathionyl-Benzo[A]Pyrene Glutathione-Lyase (Epoxide-Forming) | Benzo[a]pyrene-4,5-oxide + GSH ⇌ 4,5-Dihydro-4-hydroxy-5-S-glutathionyl-benzo[a]pyrene | cytosol | 2.5.1.18 | sas:SAS0873 | -
2-Bromoacetaldehyde:Glutathione S-(Formylmethyl)Transferase | 2-Bromoacetaldehyde + GSH ⇌ HBr + S-(Formylmethyl)glutathione + H+ | cytosol | 2.5.1.18 | sas:SAS0873 | -
1,2-Dibromoethane:Glutathione Ethylenetransferase | 1,2-Dibromoethane + GSH ⇌ Glutathione episulfonium ion + H+ + 2 HBr | cytosol | 2.5.1.18 | sas:SAS0873 | -
(1R)-Glutathionyl-(2R)-Hydroxy-1,2-Dihydronaphthalene Glutathione-Lyase (Epoxide-Forming) | GSH + (1S,2R)-Naphthalene epoxide ⇌ (1R)-Glutathionyl-(2R)-hydroxy-1,2-dihydronaphthalene | cytosol | 2.5.1.18 | sas:SAS0873 | -
3,4-Dihydro-3-Hydroxy-4-S-Glutathionyl Bromobenzene Glutathione-Lyase (Epoxide-Forming) | Bromobenzene-3,4-oxide + GSH ⇌ 3,4-Dihydro-3-hydroxy-4-S-glutathionyl bromobenzene | cytosol | 2.5.1.18 | sas:SAS0873 | -
1-Nitro-5-Glutathionyl-6-Hydroxy-5,6-Dihydronaphthalene Glutathione-Lyase (Epoxide-Forming) | GSH + 1-Nitronaphthalene-5,6-oxide ⇌ 1-Nitro-5-glutathionyl-6-hydroxy-5,6-dihydronaphthalene | cytosol | 2.5.1.18 | sas:SAS0873 | -
(1R)-Hydroxy-(2R)-Glutathionyl-1,2-Dihydronaphthalene Glutathione-Lyase (Epoxide-Forming) | (1R,2S)-Naphthalene epoxide + GSH ⇌ (1R)-Hydroxy-(2R)-glutathionyl-1,2-dihydronaphthalene | cytosol | 2.5.1.18 | sas:SAS0873 | -
1-Nitro-7-Glutathionyl-8-Hydroxy-7,8-Dihydronaphthalene Glutathione-Lyase (Epoxide-Forming) | GSH + 1-Nitronaphthalene-7,8-oxide ⇌ 1-Nitro-7-glutathionyl-8-hydroxy-7,8-dihydronaphthalene | cytosol | 2.5.1.18 | sas:SAS0873 | -